One subsystem of Model Exported from COBRA Toolbox (hardikdodia/Bioprocess_development_DFBA), a genome-scale metabolic model of an organism or community that the file does not name: 14 reactions and 14 genes.

1. D-serine dehydrogenase
   Nicotinamide adenine dinucleotide phosphate + D-Serine <=> Nicotinamide adenine dinucleotide phosphate - reduced + H+ + 2-Aminomalonate semialdehyde  (cytoplasm)
   Genes: ECD_01498

2. L-serine dehydrogenase, EC 1.1.1.276
   Nicotinamide adenine dinucleotide phosphate + L-Serine <=> Nicotinamide adenine dinucleotide phosphate - reduced + H+ + 2-Aminomalonate semialdehyde  (cytoplasm)
   Genes: ECD_01498

3. Glycerate kinase, EC 2.7.1.165, 2.7.1.31
   ATP + (R)-Glycerate => ADP + H+ + D-Glycerate 2-phosphate  (cytoplasm)
   Genes: ECD_02989

4. N-methyltryptophan oxidase, EC 1.5.3.2
   H2O + O2 + N-Methyltryptophan => L-Tryptophan + Hydrogen peroxide + Formaldehyde  (cytoplasm)
   Genes: ECD_01055

5. Phosphoglycerate dehydrogenase, EC 1.1.1.95
   Nicotinamide adenine dinucleotide + 3-Phospho-D-glycerate => H+ + Nicotinamide adenine dinucleotide - reduced + 3-Phosphohydroxypyruvate  (cytoplasm)
   Genes: ECD_02744

6. Phosphoserine transaminase, EC 2.6.1.52
   L-Glutamate + 3-Phosphohydroxypyruvate => 2-Oxoglutarate + O-Phospho-L-serine  (cytoplasm)
   Genes: ECD_00911

7. Phosphoserine phosphatase (L-serine), EC 3.1.3.3
   H2O + O-Phospho-L-serine => L-Serine + Phosphate  (cytoplasm)
   Genes: ECD_04264

8. Glycine hydroxymethyltransferase, reversible, EC 2.1.2.1
   L-Serine + 5,6,7,8-Tetrahydrofolate <=> 5,10-Methylenetetrahydrofolate + Glycine + H2O  (cytoplasm)
   Genes: ECD_02443

9. Glycine C-acetyltransferase, EC 2.3.1.29, 2.3.1.37
   Acetyl-CoA + Glycine <=> Coenzyme A + L-2-Amino-3-oxobutanoate  (cytoplasm)
   Genes: ECD_03475

10. L-serine deaminase, EC 4.3.1.15, 4.3.1.17, 4.3.1.19
   L-Serine => Ammonium + Pyruvate  (cytoplasm)
   Genes: ECD_02979 or ECD_01784 or ECD_01784 or ECD_03592

11. Phospho-L-serine phosphatase (periplasmic), EC 3.1.3.3
   H2O + O-Phospho-L-serine => Phosphate + L-Serine  (periplasm)
   Genes: ECD_03927

12. Sarcosine oxidase, EC 1.5.3.1
   H2O + O2 + Sarcosine => Glycine + Hydrogen peroxide + Formaldehyde  (cytoplasm)
   Genes: ECD_01055

13. D-serine deaminase, EC 4.3.1.18
   D-Serine => Ammonium + Pyruvate  (cytoplasm)
   Genes: ECD_02276

14. L-threonine dehydrogenase, EC 1.1.1.103
   Nicotinamide adenine dinucleotide + L-Threonine => H+ + Nicotinamide adenine dinucleotide - reduced + L-2-Amino-3-oxobutanoate  (cytoplasm)
   Genes: ECD_03474

Genes: ECD_01498, ECD_02443, ECD_03475, ECD_02989, ECD_01055, ECD_02744, ECD_00911, ECD_04264, ECD_03927, ECD_02276, ECD_02979, ECD_01784, ECD_03592, ECD_03474

Subsystem: Glycine and Serine Metabolism